Exchange/demand reaction in Streptococcus pneumoniae GA47628
Subsystem of AGORA2 Streptococcus pneumoniae GA47628, a genome-scale metabolic model of Streptococcus pneumoniae GA47628, version 2.01. It holds 151 reactions and 109 genes.

reaction | equation | compartment | EC | gene rule | PMID
DM_atp_c_: Demand for ATP, Cytosolic | ATP + H2O => ADP + H+ + phosphate | cytosol | - | - | -
dreplication: DNA replication | => DNA replication | cytosol | - | CN60_RS08515 and CN60_RS08375 and CN60_RS07170 and CN60_RS10900 and CN60_RS08915 and CN60_RS08990 and CN60_RS10060 and unknown gene and CN60_RS08280 and CN60_RS08780 and CN60_RS07520 and CN60_RS06915 and CN60_RS07325 and CN60_RS11595 and CN60_RS13830 and CN60_RS07105 and CN60_RS07115 and CN60_RS13835 and CN60_RS06705 and unknown gene and CN60_RS11590 and CN60_RS08495 and CN60_RS11030 | -
pbiosynthesis: Protein biosynthesis | => Protein biosynthesis | cytosol | - | CN60_RS06120 and CN60_RS09765 and CN60_RS10070 and CN60_RS04300 and CN60_RS05950 and CN60_RS04235 and CN60_RS04245 and CN60_RS04270 and CN60_RS04355 and CN60_RS05270 and CN60_RS04310 and CN60_RS04545 and CN60_RS04360 and CN60_RS13165 and CN60_RS05900 and CN60_RS04285 and CN60_RS09195 and CN60_RS06745 and CN60_RS04540 and CN60_RS10065 and CN60_RS11025 and CN60_RS05265 and CN60_RS09340 and CN60_RS06820 and CN60_RS04470 and CN60_RS07035 and CN60_RS04325 and CN60_RS13765 and CN60_RS13000 and CN60_RS03605 and CN60_RS07625 and CN60_RS12960 and CN60_RS06470 and CN60_RS13695 and CN60_RS04335 and CN60_RS05890 and CN60_RS07630 and CN60_RS05845 and (CN60_RS12565 or CN60_RS07690 or CN60_RS13270) and CN60_RS09480 and CN60_RS13100 and CN60_RS10500 and CN60_RS04305 and CN60_RS04250 and CN60_RS03205 and CN60_RS04290 and CN60_RS10055 and CN60_RS08470 and CN60_RS04275 and CN60_RS04320 and CN60_RS10645 and CN60_RS10475 and CN60_RS04315 and CN60_RS05155 and CN60_RS09165 and CN60_RS04260 and CN60_RS09135 and CN60_RS04665 and CN60_RS04255 and CN60_RS13265 and CN60_RS04265 and CN60_RS04375 and CN60_RS04240 and CN60_RS09760 and unknown gene and CN60_RS04330 and CN60_RS13640 and unknown gene and CN60_RS04280 and CN60_RS08460 and CN60_RS12385 and CN60_RS05260 and CN60_RS04660 and CN60_RS09200 and CN60_RS04365 and CN60_RS04295 and CN60_RS05285 | -
rtranscription: RNA transcription | => RNA transcription | cytosol | - | CN60_RS08820 and unknown gene and CN60_RS08920 and CN60_RS10150 and CN60_RS06770 and CN60_RS12240 and CN60_RS12725 and CN60_RS12235 and CN60_RS08815 and CN60_RS04370 and unknown gene and CN60_RS05770 and CN60_RS08285 | -
Boundary reactions, cytosol, leaves the system: 5-deoxyribose; 5-Methylthio-D-ribose; Hydroquinone; Sodium; Ubiquinol-8; teichuronic acid (GlcA + GalNac, 45 repeating unit).
Boundary reactions, cytosol, both ways: 4,5-dihydroxy-2,3-pentanedione; Produced biomass; Peptidoglycan polymer (n-1 subunits).
Boundary reactions, extracellular space, both ways: meso-2,6-Diaminoheptanedioate; 4-Aminobenzoate; 4-Amino-5-hydroxymethyl-2-methylpyrimidine; Tyr-194 of apo-glycogenin protein (primer for glycogen synthesis); Acetate; Acetaldehyde; N-acetyl-D-glucosamine; N-acetylneuraminate; Adenine; Adenosylcobalamin; L-alanine; L-alanyl-L-aspartate; L-alanyl-L-glutamine; L-alanyl-L-glutamate; L-alanylglycine; L-alanyl-L-histidine; L-alanyl-L-leucine; L-alanyl-L-threonine; L-arabinose; Arbutin; L-arginine; L-asparagine; L-aspartate; Biotin; calcium(2+); Cadmium; cellobiose; L-cysteinylglycine; Chloride; Carbon dioxide; Co2+; Cu2+; L-cysteine; Gemcitabine; 2,2-Difluorodeoxyuridine; Ethanol; formaldehyde; Fe2+; Fe3+; Folate; Formate; D-Fructose; D-Galactose; galactitol; D-Glucosamine; glycolaldehyde; D-glucose; D-glucuronate; L-glutamine; L-glutamate; Glycine; Glycyl-L-asparagine; Glycyl-L-aspartate; glycine betaine; Glycerol; Gly-Cys; Glycyl-L-glutamine; Glycyl-L-glutamate; glycogen, structure 2 (glycogenin-1,6-{7[1,4-Glc], 4[1,4-Glc]}); glycogen, structure 4 (glycogenin-1,6-{2[1,4-Glc], [1,4-Glc]}); glycogen, structure 5 (glycogenin-2[1,4-Glc]); Glycylleucine; Glycyl-L-methionine; Glycylphenylalanine; Glycylproline; Glycyl-L-tyrosine; proton; Water; Hydrogen sulfide; hyaluronan; hyaluronan degradation product 1; hyaluronan biosynthesis, precursor 1; Hg2+; L-histidine; L-isoleucine; Chicory inulin; potassium; Kestose (2 fru, 1 glc inulin-type fructo-oligosaccharide); Kestopentaose (4 fru, 1 glc inulin-type fructo-oligosaccharide); Kestotetraose (3 fru, 1 glc inulin-type fructo-oligosaccharide); L-lactate; Lactulose; Lactose; L-leucine; L-lysine; Maltose; Maltohexaose; maltotriose; D-Mannose; mannotriose (beta-1,4); D-Methionine; L-methionine; L-methionyl-L-alanine; L-methionine-R-sulfoxide; L-Methionine Sulfoxide; magnesium; Mn2+; D-Mannitol; Menaquinone 7; Sodium; Nicotinate; Nicotinamide; Ammonium; NMN; Nitrate; O2; Ornithine; Lead; L-phenylalanine; Protoheme; hydrogenphosphate; (R)-Pantothenate; L-proline; Putrescine; Pyridoxine; Ubiquinone-8; Raffinose; Riboflavin; Salicin; D-glucitol; sulfate; Spermidine; Stachyose; Succinate; Sucrose; Thiamin; L-threonine; trimethylamine; Trimethylamine N-oxide; Trehalose; L-tryptophan; L-tyrosine; uracil; Urea; L-valine; Xanthine; aldehydo-D-xylose; Zinc.

Genes: CN60_RS08515, CN60_RS08375, CN60_RS07170, CN60_RS10900, CN60_RS08915, CN60_RS08990, CN60_RS10060, CN60_RS08280, CN60_RS08780, CN60_RS07520, CN60_RS06915, CN60_RS07325, CN60_RS11595, CN60_RS13830, CN60_RS07105, CN60_RS07115, CN60_RS13835, CN60_RS06705, CN60_RS11590, CN60_RS08495, CN60_RS11030, CN60_RS06120, CN60_RS09765, CN60_RS10070, CN60_RS04300, CN60_RS05950, CN60_RS04235, CN60_RS04245, CN60_RS04270, CN60_RS04355, CN60_RS05270, CN60_RS04310, CN60_RS04545, CN60_RS04360, CN60_RS13165, CN60_RS05900, CN60_RS04285, CN60_RS09195, CN60_RS06745, CN60_RS04540, CN60_RS10065, CN60_RS11025, CN60_RS05265, CN60_RS09340, CN60_RS06820, CN60_RS04470, CN60_RS07035, CN60_RS04325, CN60_RS13765, CN60_RS13000, CN60_RS03605, CN60_RS07625, CN60_RS12960, CN60_RS06470, CN60_RS13695, CN60_RS04335, CN60_RS05890, CN60_RS07630, CN60_RS05845, CN60_RS12565, CN60_RS07690, CN60_RS13270, CN60_RS09480, CN60_RS13100, CN60_RS10500, CN60_RS04305, CN60_RS04250, CN60_RS03205, CN60_RS04290, CN60_RS10055, CN60_RS08470, CN60_RS04275, CN60_RS04320, CN60_RS10645, CN60_RS10475, CN60_RS04315, CN60_RS05155, CN60_RS09165, CN60_RS04260, CN60_RS09135, CN60_RS04665, CN60_RS04255, CN60_RS13265, CN60_RS04265, CN60_RS04375, CN60_RS04240, CN60_RS09760, CN60_RS04330, CN60_RS13640, CN60_RS04280, CN60_RS08460, CN60_RS12385, CN60_RS05260, CN60_RS04660, CN60_RS09200, CN60_RS04365, CN60_RS04295, CN60_RS05285, CN60_RS08820, CN60_RS08920, CN60_RS10150, CN60_RS06770, CN60_RS12240, CN60_RS12725, CN60_RS12235, CN60_RS08815, CN60_RS04370, CN60_RS05770, CN60_RS08285